Purine metabolism in Ligilactobacillus ruminis CAG:367
Subsystem of Lactobacillus ruminis CAG:367 (Tjmoutinho/Lactobacillus), a genome-scale metabolic model of Ligilactobacillus ruminis CAG:367. It holds 39 reactions and 35 genes.
The model file names no subsystems; reactions are grouped by the subsystem or pathway that their identifiers have in BiGG, VMH, KEGG or MetaCyc, so a group may be only a fragment of its pathway.

1. ATP phosphohydrolase (protein-secreting), EC 3.6.1.15, 3.6.1.3, 3.6.1.5
   H2O + ATP => ADP + Phosphate + H+  (cytosol)
   Genes: 1263085_._3_._peg_._168 or 1263085_._3_._peg_._1888

2. guanosine-3',5'-bis(diphosphate) 3'-diphosphohydrolase, EC 3.1.7.2
   H2O + Guanosine 3',5'-bis(diphosphate) => PPi + GDP  (cytosol)
   Genes: 1263085_._3_._peg_._684

3. ATP:AMP phosphotransferase, EC 2.7.4.3
   ATP + AMP + H+ <=> 2 ADP  (cytosol)
   Genes: 1263085_._3_._peg_._1866

4. 2'-Deoxyguanosine 5'-triphosphate:oxydized-thioredoxin 2'-oxidoreductase, EC 1.17.4.2
   GTP + trdrd => H2O + dGTP + trdox  (cytosol)
   Genes: 1263085_._3_._peg_._1447

5. dGTP triphosphohydrolase, EC 3.1.5.1
   H2O + dGTP <=> Deoxyguanosine + Triphosphate  (cytosol)
   Genes: 1263085_._3_._peg_._740

6. ATP:deoxyguanosine 5'-phosphotransferase, EC 2.7.1.113
   ATP + Deoxyguanosine <=> ADP + H+ + dGMP  (cytosol)
   Genes: ((1263085_._3_._peg_._107 or 1263085_._3_._peg_._1502) and (1263085_._3_._peg_._107 or 1263085_._3_._peg_._1502)) or (1263085_._3_._peg_._107 or 1263085_._3_._peg_._1502)

7. ATP:(d)GMP phosphotransferase, EC 2.7.4.12, 2.7.4.8
   ATP + H+ + dGMP <=> ADP + dGDP  (cytosol)
   Genes: 1263085_._3_._peg_._1138 or 1263085_._3_._peg_._1138

8. Adenosine ribohydrolase, EC 3.2.2.1, 3.2.2.7, 3.2.2.8
   H2O + Adenosine <=> D-Ribose + Adenine  (cytosol)
   Genes: 1263085_._3_._peg_._414 or 1263085_._3_._peg_._968

9. Xanthosine ribohydrolase, EC 3.2.2.1, 3.2.2.8
   H2O + Xanthosine <=> D-Ribose + XAN  (cytosol)
   Genes: 1263085_._3_._peg_._414 or 1263085_._3_._peg_._968

10. Inosine ribohydrolase, EC 3.2.2.1, 3.2.2.2, 3.2.2.8
   H2O + Inosine <=> D-Ribose + HYXN  (cytosol)
   Genes: 1263085_._3_._peg_._414 or 1263085_._3_._peg_._968

11. Guanosine ribohydrolase, EC 3.2.2.1, 3.2.2.8
   H2O + Guanosine <=> D-Ribose + Guanine  (cytosol)
   Genes: 1263085_._3_._peg_._414 or 1263085_._3_._peg_._968

12. GMP:diphosphate 5-phospho-alpha-D-ribosyltransferase, EC 2.4.2.22, 2.4.2.7, 2.4.2.8
   PRPP + Guanine => PPi + H+ + GMP  (cytosol)
   Genes: 1263085_._3_._peg_._772

13. inosine-5'-phosphate:NADP+ oxidoreductase (aminating), EC 1.6.6.8, 1.7.1.7
   NADPH + 2 H+ + GMP => NADP + NH3 + IMP  (cytosol)
   Genes: 1263085_._3_._peg_._1467

14. IMP:L-aspartate ligase (GDP-forming), EC 6.3.4.4
   GTP + L-Aspartate + IMP => Phosphate + GDP + 2 H+ + Adenylosuccinate  (cytosol)
   Genes: 1263085_._3_._peg_._1782

15. N6-(1,2-dicarboxyethyl)AMP AMP-lyase (fumarate-forming), EC 4.3.2.2
   Adenylosuccinate <=> AMP + Fumarate  (cytosol)
   Genes: 1263085_._3_._peg_._1505 or 1263085_._3_._peg_._1505

16. 1-(5'-Phosphoribosyl)-5-amino-4-(N-succinocarboxamide)-imidazole AMP-lyase, EC 4.3.2.2
   SAICAR <=> H+ + Fumarate + AICAR  (cytosol)
   Genes: 1263085_._3_._peg_._1505 or 1263085_._3_._peg_._1505

17. 10-Formyltetrahydrofolate:5'-phosphoribosyl-5-amino-4-imidazolecarboxamide formyltransferase, EC 2.1.2.3
   10-Formyltetrahydrofolate + AICAR <=> Tetrahydrofolate + FAICAR  (cytosol)
   Genes: 1263085_._3_._peg_._1516 and 1263085_._3_._peg_._1516

18. 10-Formyltetrahydrofolate:5'-phosphoribosylglycinamide formyltransferase, EC 2.1.2.2
   10-Formyltetrahydrofolate + GAR <=> H+ + Tetrahydrofolate + N-Formyl-GAR  (cytosol)
   Genes: 1263085_._3_._peg_._1515 or 1263085_._3_._peg_._1515

19. 5'-Phosphoribosylformylglycinamide:L-glutamine amido-ligase (ADP-forming), EC 6.3.5.3
   H2O + ATP + L-Glutamine + N-Formyl-GAR => ADP + Phosphate + L-Glutamate + H+ + 5'-Phosphoribosylformylglycinamidine  (cytosol)
   Genes: 1263085_._3_._peg_._1510 and 1263085_._3_._peg_._1511 and 1263085_._3_._peg_._1512

20. 2-(Formamido)-N1-(5-phosphoribosyl)acetamidine cyclo-ligase (ADP-forming), EC 6.3.3.1
   ATP + 5'-Phosphoribosylformylglycinamidine <=> ADP + Phosphate + H+ + AIR  (cytosol)
   Genes: 1263085_._3_._peg_._1514 or 1263085_._3_._peg_._1514

21. IMP 1,2-hydrolase (decyclizing), EC 2.1.2.3, 3.5.4.10
   H2O + IMP <=> FAICAR  (cytosol)
   Genes: 1263085_._3_._peg_._1516 and 1263085_._3_._peg_._1516

22. IMP:NAD+ oxidoreductase, EC 1.1.1.205
   H2O + NAD + IMP <=> NADH + H+ + XMP  (cytosol)
   Genes: 1263085_._3_._peg_._1674

23. ATP:GMP phosphotransferase, EC 2.7.4.8
   ATP + H+ + GMP <=> ADP + GDP  (cytosol)
   Genes: 1263085_._3_._peg_._1138 or 1263085_._3_._peg_._1138

24. IMP:diphosphate phospho-D-ribosyltransferase, EC 2.4.2.8
   PRPP + HYXN => PPi + H+ + IMP  (cytosol)
   Genes: 1263085_._3_._peg_._772

25. XMP:pyrophosphate phosphoribosyltransferase, EC 2.4.2.22, 2.4.2.8
   PRPP + XAN => PPi + H+ + XMP  (cytosol)
   Genes: 1263085_._3_._peg_._772 or 1263085_._3_._peg_._1314

26. AMP:diphosphate phospho-D-ribosyltransferase, EC 2.4.2.7, 2.4.2.8
   PRPP + Adenine => PPi + AMP + H+  (cytosol)
   Genes: 1263085_._3_._peg_._1238

27. 5-phosphoribosylamine:diphosphate phospho-alpha-D-ribosyltransferase (glutamate-amidating), EC 2.4.2.14
   H2O + L-Glutamine + PRPP => PPi + L-Glutamate + H+ + 5-Phosphoribosylamine  (cytosol)
   Genes: 1263085_._3_._peg_._1513 or 1263085_._3_._peg_._1485

28. 5-Phospho-D-ribosylamine:glycine ligase (ADP-forming), EC 6.3.4.13
   ATP + Glycine + 5-Phosphoribosylamine => ADP + Phosphate + H+ + GAR  (cytosol)
   Genes: 1263085_._3_._peg_._1517

29. 1-(5-Phosphoribosyl)-5-amino-4-carboxyimidazole:L-aspartate ligase (ADP-forming), EC 6.3.2.6
   ATP + L-Aspartate + 5'-Phosphoribosyl-4-carboxy-5-aminoimidazole => ADP + Phosphate + H+ + SAICAR  (cytosol)
   Genes: 1263085_._3_._peg_._1509 or 1263085_._3_._peg_._1514

30. ADPribose ribophosphohydrolase, EC 3.6.1.-, 3.6.1.13, 3.6.1.21
   H2O + ADPribose => AMP + 2 H+ + ribose-5-phosphate  (cytosol)
   Genes: 1263085_._3_._peg_._1079

31. ATP:deoxyadenosine 5'-phosphotransferase, EC 2.7.1.76
   ATP + Deoxyadenosine <=> ADP + H+ + dAMP  (cytosol)
   Genes: (1263085_._3_._peg_._107 or 1263085_._3_._peg_._1502) and (1263085_._3_._peg_._107 or 1263085_._3_._peg_._1502)

32. ATP:dAMP phosphotransferase, EC 2.7.4.11, 2.7.4.3
   ATP + H+ + dAMP <=> ADP + dADP  (cytosol)
   Genes: 1263085_._3_._peg_._1866

33. 2'-Deoxyadenosine 5'-diphosphate:oxidized-thioredoxin 2'-oxidoreductase, EC 1.17.4.1
   ADP + trdrd => H2O + dADP + trdox  (cytosol)
   Genes: 1263085_._3_._peg_._92 and 1263085_._3_._peg_._93 and 1263085_._3_._peg_._94

34. ATP:GTP 3'-diphosphotransferase, EC 2.7.6.5
   ATP + GTP <=> AMP + 2 H+ + Guanosine 5'-triphosphate,3'-diphosphate  (cytosol)
   Genes: 1263085_._3_._peg_._684 or 1263085_._3_._peg_._1458

35. ATP:adenosine 5'-phosphotransferase, EC 2.7.1.20, 2.7.1.74
   ATP + Adenosine <=> ADP + AMP + H+  (cytosol)
   Genes: 1263085_._3_._peg_._1205

36. 2'-Deoxyguanosine 5'-diphosphate:oxidized-thioredoxin 2'-oxidoreductase, EC 1.17.4.1
   GDP + trdrd => H2O + dGDP + trdox  (cytosol)
   Genes: 1263085_._3_._peg_._92 and 1263085_._3_._peg_._93 and 1263085_._3_._peg_._94

37. 5-Hydroxyisourate amidohydrolase, EC 3.5.2.17
   H2O + 5-Hydroxyisourate => H+ + 5-Hydroxy-2-oxo-4-ureido-2,5-dihydro-1H-imidazole-5-carboxylate  (cytosol)
   Genes: 1263085_._3_._peg_._1931

38. rxn04457
   5-Hydroxy-2-oxo-4-ureido-2,5-dihydro-1H-imidazole-5-carboxylate => CO2 + (R)-Allantoin  (cytosol)

39. 2'-Deoxyadenosine 5'-triphosphate:oxydized-thioredoxin 2'-oxidoreductase, EC 1.17.4.2
   ATP + trdrd => H2O + dATP + trdox  (cytosol)
   Genes: 1263085_._3_._peg_._1447